Sulfur cycle - Virgibacillus natechei
KEGG pathway vnt01320
Organism: Virgibacillus natechei (Prokaryotes > Bacteria > Bacilli > Virgibacillus)
Projected from a reference pathway through KEGG orthologs, so not all of it need apply to this organism.
Only part of this genome's gene assignments is listed here.
Class: Pathway map

Reactions:
- Hydrogen sulfide => L-Cysteine. O-Acetyl-L-serine + Hydrogen sulfide <=> L-Cysteine + Acetate (R00897, EC 2.5.1.47). Catalysed by cysteine synthase: cysK (OLD84_01125), cysK (OLD84_09875).

Modules complete in this genome:
- Cysteine biosynthesis, serine => cysteine (M00021)
